One subsystem of AGORA2 Staphylococcus aureus PPUKM 377 2009, a genome-scale metabolic model of Staphylococcus aureus PPUKM 377 2009, version 2.01: 177 reactions and 132 genes (part 2 of 2).

reaction | equation | compartment | EC | gene rule | PMID
Transport of Glycylleucine by the Apical Pept1 Amino Acid Transporters | Glycylleucine [extracellular space] + H+ [extracellular space] -> Glycylleucine [cytosol] + H+ [cytosol] | several | - | C768_RS0104520 or (C768_RS0104555 or C768_RS0104510) or C768_RS0104535 or C768_RS0111620 or (C768_RS0101065 or C768_RS0104525 or C768_RS0104530) | -
Glycyl-L-methionine transport via ABC system | ATP [cytosol] + Glycyl-L-methionine [extracellular space] + H2O [cytosol] -> ADP [cytosol] + Glycyl-L-methionine [cytosol] + H+ [cytosol] + phosphate [cytosol] | several | - | C768_RS0104520 or (C768_RS0104555 or C768_RS0104510) or C768_RS0104535 or C768_RS0111620 or (C768_RS0104525 or C768_RS0104530 or C768_RS0101065) | -
Glycyl-L-phenylalanine transport via ABC system | ATP [cytosol] + Glycylphenylalanine [extracellular space] + H2O [cytosol] -> ADP [cytosol] + Glycylphenylalanine [cytosol] + H+ [cytosol] + phosphate [cytosol] | several | - | C768_RS0104520 or (C768_RS0104555 or C768_RS0104510) or C768_RS0104535 or C768_RS0111620 or (C768_RS0101065 or C768_RS0104525 or C768_RS0104530) | -
Glycyl-L-proline transport via ABC system | ATP [cytosol] + Glycylproline [extracellular space] + H2O [cytosol] -> ADP [cytosol] + Glycylproline [cytosol] + H+ [cytosol] + phosphate [cytosol] | several | - | C768_RS0104520 or (C768_RS0104555 or C768_RS0104510) or C768_RS0104535 or C768_RS0111620 or (C768_RS0104530 or C768_RS0104525 or C768_RS0101065) | -
Glycyl-L-tyrosine transport via ABC system | ATP [cytosol] + Glycyl-L-tyrosine [extracellular space] + H2O [cytosol] -> ADP [cytosol] + Glycyl-L-tyrosine [cytosol] + H+ [cytosol] + phosphate [cytosol] | several | - | C768_RS0104520 or (C768_RS0104555 or C768_RS0104510) or C768_RS0104535 or C768_RS0111620 or (C768_RS0101065 or C768_RS0104530 or C768_RS0104525) | -
Glycine Reversible Transport via Proton Symport | Glycine [extracellular space] + H+ [extracellular space] <-> Glycine [cytosol] + H+ [cytosol] | several | - | 1235277.3.1678_7.peg or 1235277.3.1679_7.peg or 1235277.3.2370_7.peg | -
H2O Transport via Diffusion | H2O [extracellular space] <-> H2O [cytosol] | several | - | - | -
h2s transport (diffusion) | Hydrogen sulfide [extracellular space] <-> Hydrogen sulfide [cytosol] | several | - | - | -
Heme transport via ABC system | ATP [cytosol] + H2O [cytosol] + Protoheme [extracellular space] -> ADP [cytosol] + H+ [cytosol] + Protoheme [cytosol] + phosphate [cytosol] | several | 3.6.3.41 | (C768_RS0104765 or C768_RS0110210 or C768_RS0100465) and C768_RS0110205 and C768_RS0110200 | -
Mercury (Hg+2) ABC transporter | ATP [cytosol] + H2O [cytosol] + Hg2+ [cytosol] -> ADP [cytosol] + H+ [cytosol] + Hg2+ [extracellular space] + phosphate [cytosol] | several | - | C768_RS0112075 | -
Transport of L-Histidine by Y+ Transporter | L-histidine [cytosol] <-> L-histidine [extracellular space] | several | - | 1235277.3.2245_16.peg | -
L-isoleucine reversible transport via proton symport | H+ [extracellular space] + L-isoleucine [extracellular space] <-> H+ [cytosol] + L-isoleucine [cytosol] | several | - | C768_RS0101415 or C768_RS0106650 or C768_RS0100810 | -
Inosine Transport in via Proton Symport, Reversible | H+ [extracellular space] + Inosine [extracellular space] <-> H+ [cytosol] + Inosine [cytosol] | several | - | C768_RS0102390 | -
Lactose transport via PEP:Pyr PTS | Lactose [extracellular space] + Phosphoenolpyruvate [cytosol] -> Lactose 6-phosphate [cytosol] + Pyruvate [cytosol] | several | 2.8.3.1 | C768_RS0110275 or C768_RS0110280 or C768_RS0110275 | -
L-leucine reversible transport via proton symport | H+ [extracellular space] + L-leucine [extracellular space] <-> H+ [cytosol] + L-leucine [cytosol] | several | - | C768_RS0100810 or C768_RS0106650 or C768_RS0101415 | -
L-lysine transport out via proton antiport (cytoplasm to extracellular) | H+ [extracellular space] + L-lysine [cytosol] -> H+ [cytosol] + L-lysine [extracellular space] | several | - | C768_RS0103785 | -
L-Lactate Reversible Transport via Proton Symport | H+ [extracellular space] + L-lactate [extracellular space] <-> H+ [cytosol] + L-lactate [cytosol] | several | - | C768_RS0100435 or C768_RS0111125 | -
na1[c]/malate symporter | L-malate [extracellular space] + Sodium [extracellular space] <-> L-malate [cytosol] + Sodium [cytosol] | several | - | C768_RS0112770 | -
L-malate reversible transport via proton symport | H+ [extracellular space] + L-malate [extracellular space] <-> H+ [cytosol] + L-malate [cytosol] | several | - | C768_RS0112770 | -
maltohexaose transport via ABC system | ATP [cytosol] + H2O [cytosol] + Maltohexaose [extracellular space] -> ADP [cytosol] + H+ [cytosol] + Maltohexaose [cytosol] + phosphate [cytosol] | several | - | C768_RS0100960 or C768_RS0100965 or C768_RS0100950 or C768_RS0100955 | -
Maltotriose transport via ABC system | ATP [cytosol] + H2O [cytosol] + maltotriose [extracellular space] -> ADP [cytosol] + H+ [cytosol] + maltotriose [cytosol] + phosphate [cytosol] | several | 3.6.3 | C768_RS0100960 and C768_RS0100955 and C768_RS0100950 and C768_RS0100965 | -
maltose transport via ABC system | ATP [cytosol] + H2O [cytosol] + Maltose [extracellular space] -> ADP [cytosol] + H+ [cytosol] + Maltose [cytosol] + phosphate [cytosol] | several | 3.6.3.19 | C768_RS0100950 or C768_RS0100950 or (C768_RS0100965 and C768_RS0100955 and C768_RS0100960) | -
maltose transport via PEP:Pyr PTS | Maltose [extracellular space] + Phosphoenolpyruvate [cytosol] -> Maltose 6-phosphate [cytosol] + Pyruvate [cytosol] | several | - | C768_RS0101090 and unknown gene and C768_RS0105000 and C768_RS0101090 | -
Mannose-6-phosphate transport via phosphate antiport | D-Mannose 6-phosphate [extracellular space] + 2 phosphate [cytosol] -> D-Mannose 6-phosphate [cytosol] + 2 phosphate [extracellular space] | several | - | C768_RS0100990 | -
mannose transport via ABC transporter | ATP [cytosol] + H2O [cytosol] + D-Mannose [extracellular space] -> ADP [cytosol] + H+ [cytosol] + D-Mannose [cytosol] + phosphate [cytosol] | several | - | - | -
D-mannose transport via PEP:Pyr PTS | D-Mannose [extracellular space] + Phosphoenolpyruvate [cytosol] -> D-Mannose 6-phosphate [cytosol] + Pyruvate [cytosol] | several | - | C768_RS0112505 and unknown gene and C768_RS0105000 and C768_RS0112505 and C768_RS0112505 | -
L-methionyl-L-alanine transport via ABC system | ATP [cytosol] + H2O [cytosol] + L-methionyl-L-alanine [extracellular space] -> ADP [cytosol] + H+ [cytosol] + L-methionyl-L-alanine [cytosol] + phosphate [cytosol] | several | - | C768_RS0104520 or (C768_RS0104555 or C768_RS0104510) or C768_RS0104535 or C768_RS0111620 or (C768_RS0104525 or C768_RS0104530 or C768_RS0101065) | -
D-methionine transport via ABC system | ATP [cytosol] + H2O [cytosol] + D-Methionine [extracellular space] -> ADP [cytosol] + H+ [cytosol] + D-Methionine [cytosol] + phosphate [cytosol] | several | - | (C768_RS0103855 or C768_RS0102045) and unknown gene and (C768_RS0102050 or C768_RS0103860) | -
L-methionine S-oxide transport via ABC system | ATP [cytosol] + H2O [cytosol] + L-Methionine Sulfoxide [extracellular space] -> ADP [cytosol] + H+ [cytosol] + L-Methionine Sulfoxide [cytosol] + phosphate [cytosol] | several | - | (C768_RS0103860 or C768_RS0102050) and (C768_RS0102045 or C768_RS0103855) and unknown gene | -
L-methionine R-oxide transport via ABC system | ATP [cytosol] + H2O [cytosol] + L-methionine-R-sulfoxide [extracellular space] -> ADP [cytosol] + H+ [cytosol] + L-methionine-R-sulfoxide [cytosol] + phosphate [cytosol] | several | - | unknown gene and (C768_RS0102045 or C768_RS0103855) and (C768_RS0103860 or C768_RS0102050) | -
L-methionine transport via ABC system | ATP [cytosol] + H2O [cytosol] + L-methionine [extracellular space] -> ADP [cytosol] + H+ [cytosol] + L-methionine [cytosol] + phosphate [cytosol] | several | - | 1235277.3.2621_28.peg or 1235277.3.2622_27.peg or 1235277.3.2623_26.peg or 1235277.3.428_23.peg or 1235277.3.429_24.peg or 1235277.3.802_23.peg | -
L-methionine reversible transport via proton symport | H+ [extracellular space] + L-methionine [extracellular space] <-> H+ [cytosol] + L-methionine [cytosol] | several | - | 1235277.3.2255.peg | -
Menaquinone Secretion/ Uptake (Menaquinone 8) | Menaquinone 8 [cytosol] <-> Menaquinone 8 [extracellular space] | several | - | - | -
mannitol transport via PEP:Pyr PTS | D-Mannitol [extracellular space] + Phosphoenolpyruvate [cytosol] -> D-Mannitol 1-phosphate [cytosol] + Pyruvate [cytosol] | several | - | C768_RS0105000 and unknown gene and C768_RS0110080 and C768_RS0110080 and C768_RS0110090 | -
manganese transport via ABC system | ATP [cytosol] + H2O [cytosol] + Mn2+ [extracellular space] -> ADP [cytosol] + H+ [cytosol] + Mn2+ [cytosol] + phosphate [cytosol] | several | 3.6.3.35 | unknown gene and C768_RS0102950 and C768_RS0102940 and C768_RS0102945 | -
manganese transport in via proton symport | H+ [extracellular space] + Mn2+ [extracellular space] -> H+ [cytosol] + Mn2+ [cytosol] | several | - | C768_RS0105105 | -
Menaquinone 7 secretion | Menaquinone 7 [cytosol] -> Menaquinone 7 [extracellular space] | several | - | - | -
Nicotinic acid transport by proton symport reversible | H+ [cytosol] + Nicotinate [cytosol] <-> H+ [extracellular space] + Nicotinate [extracellular space] | several | - | - | -
sodium transport out via proton antiport | H+ [extracellular space] + Sodium [cytosol] -> H+ [cytosol] + Sodium [extracellular space] | several | - | (C768_RS0102935 or C768_RS0111485) or (C768_RS0110795 and (C768_RS0102935 or C768_RS0111485)) | -
Nicotinamide transport by proton symport reversible | H+ [cytosol] + Nicotinamide [cytosol] <-> H+ [extracellular space] + Nicotinamide [extracellular space] | several | - | - | -
Transport of Ammonium ion | Ammonium [extracellular space] <-> Ammonium [cytosol] | several | 3.2.1.18 | - | -
nickel transport via ABC system | ATP [cytosol] + H2O [cytosol] + nickel [extracellular space] -> ADP [cytosol] + H+ [cytosol] + nickel [cytosol] + phosphate [cytosol] | several | 3.6.3.24 | C768_RS0112785 | -
nitrate transport in via proton symport | H+ [extracellular space] + Nitrate [extracellular space] -> H+ [cytosol] + Nitrate [cytosol] | several | - | C768_RS0111225 | -
nitrate transport in via nitrite antiport | Nitrite [cytosol] + Nitrate [extracellular space] -> Nitrite [extracellular space] + Nitrate [cytosol] | several | - | 1235277.3.2321_15.peg | -
O2 transport in via diffusion | O2 [extracellular space] -> O2 [cytosol] | several | - | - | -
Octadecanoate transport via proton symport | H+ [extracellular space] + octadecanoate (n-C18:0) [extracellular space] -> H+ [cytosol] + octadecanoate (n-C18:0) [cytosol] | several | - | - | -
Fatty Acid Transport via Diffusion | octadecenoate (n-C18:1) [extracellular space] <-> octadecenoate (n-C18:1) [cytosol] | several | - | - | -
Lead (Pb+2) ABC transporter | ATP [cytosol] + H2O [cytosol] + Lead [cytosol] -> ADP [cytosol] + H+ [cytosol] + Lead [extracellular space] + phosphate [cytosol] | several | - | C768_RS0112075 | -
pimelate transport via diffusion, reversible | Pimelate [extracellular space] <-> Pimelate [cytosol] | several | - | - | -
phosphate transport via ABC system | ATP [cytosol] + H2O [cytosol] + phosphate [extracellular space] -> ADP [cytosol] + H+ [cytosol] + 2 phosphate [cytosol] | several | 3.6.3.27 | C768_RS0106550 and C768_RS0106555 and unknown gene and C768_RS0106560 | -
PIt6b irreversible | H+ [extracellular space] + phosphate [extracellular space] -> H+ [cytosol] + phosphate [cytosol] | several | - | C768_RS0103100 | -
PIt7ir | 3 Sodium [extracellular space] + phosphate [extracellular space] -> 3 Sodium [cytosol] + phosphate [cytosol] | several | - | C768_RS0100410 | -
Pantothenate sodium symporter | Sodium [extracellular space] + (R)-Pantothenate [extracellular space] -> Sodium [cytosol] + (R)-Pantothenate [cytosol] | several | - | 1235277.3.1895_1.peg | -
Diphosphate export via proton symport | H+ [cytosol] + Diphosphate [cytosol] -> H+ [extracellular space] + Diphosphate [extracellular space] | several | - | C768_RS0103100 | -
Transport of Proline via Pat4 | L-proline [extracellular space] <-> L-proline [cytosol] | several | - | C768_RS0102665 | -
L proline transport in via proton symport | H+ [extracellular space] + L-proline [extracellular space] -> H+ [cytosol] + L-proline [cytosol] | several | - | C768_RS0102665 | -
Na+/Proline-L Symporter | Sodium [extracellular space] + L-proline [extracellular space] -> Sodium [cytosol] + L-proline [cytosol] | several | - | C768_RS0109180 | -
Putrescine-ABC transport | ATP [cytosol] + H2O [cytosol] + Putrescine [extracellular space] -> ADP [cytosol] + H+ [cytosol] + phosphate [cytosol] + Putrescine [cytosol] | several | 3.6.3.31 | C768_RS0105075 and unknown genes and C768_RS0105090 and unknown genes and C768_RS0105085 | -
riboflavin transport in via proton symport reversible | H+ [extracellular space] + Riboflavin [extracellular space] <-> H+ [cytosol] + Riboflavin [cytosol] | several | - | C768_RS0107030 | -
salicin transport via PEP:Pyr PTS | Phosphoenolpyruvate [cytosol] + Salicin [extracellular space] -> Pyruvate [cytosol] + Salicin 6-phosphate [cytosol] | several | - | C768_RS0105000 and unknown genes | -
D sorbitol transport via PEPPyr PTS | Phosphoenolpyruvate [cytosol] + D-glucitol [extracellular space] -> Pyruvate [cytosol] + D-Sorbitol 6-phosphate [cytosol] | several | - | unknown gene and C768_RS0105000 and unknown genes | -
L-serine reversible transport via proton symport | H+ [extracellular space] + L-serine [extracellular space] <-> H+ [cytosol] + L-serine [cytosol] | several | - | C768_RS0111480 | -
sulfate transport in via proton symport | H+ [extracellular space] + sulfate [extracellular space] <-> H+ [cytosol] + sulfate [cytosol] | several | - | - | -
spermidine transport via ABC system | ATP [cytosol] + H2O [cytosol] + Spermidine [extracellular space] -> ADP [cytosol] + H+ [cytosol] + phosphate [cytosol] + Spermidine [cytosol] | several | 3.6.3.31 | unknown genes and C768_RS0105090 and C768_RS0105075 and unknown genes and C768_RS0105085 | -
succinate transport via proton symport | H+ [extracellular space] + Succinate [extracellular space] <-> H+ [cytosol] + Succinate [cytosol] | several | - | - | -
sucrose transport via PEP:Pyr PTS | Phosphoenolpyruvate [cytosol] + Sucrose [extracellular space] -> Pyruvate [cytosol] + Sucrose 6-phosphate [cytosol] | several | 2.7.1.69 | C768_RS0111180 and C768_RS0111180 and C768_RS0105000 and unknown gene | -
Thymidine Transport in via Proton Symport Reversible | H+ [extracellular space] + Thymidine [extracellular space] <-> H+ [cytosol] + Thymidine [cytosol] | several | - | C768_RS0102390 | -
Thymidine Transport in via Sodium Symport | Sodium [extracellular space] + Thymidine [extracellular space] -> Sodium [cytosol] + Thymidine [cytosol] | several | - | C768_RS0101450 | -
thiamine transport via ABC system | ATP [cytosol] + H2O [cytosol] + Thiamin [extracellular space] -> ADP [cytosol] + H+ [cytosol] + phosphate [cytosol] + Thiamin [cytosol] | several | - | - | -
Thiamine Transprot (Passive - Red Blood Cell) | Thiamin [extracellular space] <-> Thiamin [cytosol] | several | - | - | -
Trimethylamine N-oxide transport via proton symport, reversible | H+ [extracellular space] + Trimethylamine N-oxide [extracellular space] <-> H+ [cytosol] + Trimethylamine N-oxide [cytosol] | several | - | - | -
Trimethylamine transport via proton symport, reversible | H+ [extracellular space] + trimethylamine [extracellular space] <-> H+ [cytosol] + trimethylamine [cytosol] | several | - | - | -
trehalose transport via PEP:Pyr PTS | Phosphoenolpyruvate [cytosol] + Trehalose [extracellular space] -> Pyruvate [cytosol] + alpha,alpha-Trehalose 6-phosphate [cytosol] | several | 2.7.1.69 | unknown gene and C768_RS0105000 and C768_RS0102105 and C768_RS0102105 | -
uracil transport in via proton symport | H+ [extracellular space] + uracil [extracellular space] -> H+ [cytosol] + uracil [cytosol] | several | - | C768_RS0105575 | -
Urea Transport via Facilitate Diffusion | Urea [extracellular space] <-> Urea [cytosol] | several | - | C768_RS0110730 | -
Uridine Transport in via Proton Symport Reversible | H+ [extracellular space] + Uridine [extracellular space] <-> H+ [cytosol] + Uridine [cytosol] | several | - | C768_RS0102390 | -
Uridine Transport in via Sodium Symport | Sodium [extracellular space] + Uridine [extracellular space] -> Sodium [cytosol] + Uridine [cytosol] | several | - | C768_RS0101450 | -
L-valine reversible transport via proton symport | H+ [extracellular space] + L-valine [extracellular space] <-> H+ [cytosol] + L-valine [cytosol] | several | - | C768_RS0101415 or C768_RS0106650 or C768_RS0100810 | -
xanthine transport in via proton symport | H+ [extracellular space] + Xanthine [extracellular space] -> H+ [cytosol] + Xanthine [cytosol] | several | - | 1235277.3.376.peg or 1235277.3.377.peg | -
Free Diffusion | formaldehyde [extracellular space] <-> formaldehyde [cytosol] | several | - | - | -
Y+Lat2 Utilized Transport | L-arginine [extracellular space] + Ornithine [cytosol] <-> L-arginine [cytosol] + Ornithine [extracellular space] | several | - | 1235277.3.1124.peg or 1235277.3.2568.peg | -
Major Facilitator(MFS) TCDB:2.A.1.14.6 | Chloride [extracellular space] <-> Chloride [cytosol] | several | - | - | -
Adenosylcobalamin transport via ABC system | Adenosylcobalamin [extracellular space] + ATP [cytosol] + H2O [cytosol] -> Adenosylcobalamin [cytosol] + ADP [cytosol] + H+ [cytosol] + phosphate [cytosol] | several | - | 1235277.3.2101_55.peg or 1235277.3.585_55.peg | -
Release of B12 by SIMPle Diffusion | Adenosylcobalamin [cytosol] -> Adenosylcobalamin [extracellular space] | several | - | - | -
Cob(1)alamin transport via ABC system | ATP [cytosol] + Cob(I)alamin [extracellular space] + H2O [cytosol] -> ADP [cytosol] + Cob(I)alamin [cytosol] + H+ [cytosol] + phosphate [cytosol] | several | 3.6.3.33 | - | -
Cobalamin secretion | Cob(I)alamin [cytosol] -> Cob(I)alamin [extracellular space] | several | - | - | -
Copper transport via ABC system | ATP [cytosol] + Cu2+ [extracellular space] + H2O [cytosol] -> ADP [cytosol] + Cu2+ [cytosol] + H+ [cytosol] + phosphate [cytosol] | several | 3.6.3.4 | C768_RS0112075 | -
Copper export via ATPase | ATP [cytosol] + Cu2+ [cytosol] + H2O [cytosol] -> ADP [cytosol] + Cu2+ [extracellular space] + H+ [cytosol] + phosphate [cytosol] | several | 3.6.3, 3.6.3.4 | C768_RS0112075 | -
magnesium transport via ABC system | ATP [cytosol] + H2O [cytosol] + magnesium [extracellular space] -> ADP [cytosol] + H+ [cytosol] + magnesium [cytosol] + phosphate [cytosol] | several | 3.6.3.2 | - | -
magnesium transport in/out via permease (no H+) | magnesium [cytosol] <-> magnesium [extracellular space] | several | - | C768_RS0111175 or C768_RS0111025 | -
D-ribose transport out via ABC system | ATP [cytosol] + H2O [cytosol] + D-ribose [cytosol] -> ADP [cytosol] + H+ [cytosol] + phosphate [cytosol] + D-ribose [extracellular space] | several | - | C768_RS0101235 and unknown genes | -
D-ribose transport via ABC system | ATP [cytosol] + H2O [cytosol] + D-ribose [extracellular space] -> ADP [cytosol] + H+ [cytosol] + phosphate [cytosol] + D-ribose [cytosol] | several | 3.6.3.17 | (unknown gene and C768_RS0101235 and unknown genes or C768_RS0101240 | -

Subsystem: Transport, extracellular